AGORA2 Salmonella enterica subsp enterica serovar Hadar str RI 05P066: Glycolysis/gluconeogenesis
Organism: Salmonella enterica subsp enterica serovar Hadar str RI 05P066
39 reactions and 69 genes.

1. 6-phospho-beta-glucosidase (6PHBG), EC 3.2.1.86
   Water + Salicin 6-phosphate => 2-(Hydroxymethyl)phenol + D-Glucose 6-phosphate  (cytosol)
   Genes: WP_001230141.1 or SEH_RS16800 or WP_001270471.1 or WP_000078778.1

2. alpha-D-Glucose 6-phosphate ketol-isomerase (G6PI), EC 5.3.1.9
   D-Glucose 6-phosphate <=> beta-D-glucose 6-phosphate  (cytosol)
   Genes: SEH_RS23565 or WP_000790026.1

3. beta-D-Glucose 6-phosphate ketol-isomerase (G6PI3), EC 5.3.1.9
   beta-D-glucose 6-phosphate <=> D-Fructose 6-phosphate  (cytosol)
   Genes: WP_000790026.1 or SEH_RS23565

4. Phosphofructokinase (PFK), EC 2.7.1.11
   ATP + D-Fructose 6-phosphate => ADP + D-Fructose 1,6-bisphosphate + proton  (cytosol)
   Genes: SEH_RS25105 or SEH_RS21855

5. Fructose-Bisphosphate Aldolase (FBA), EC 4.1.2.13
   D-Fructose 1,6-bisphosphate <=> Dihydroxyacetone phosphate + Glyceraldehyde 3-phosphate  (cytosol)
   Genes: SEH_RS27605 or SEH_RS04935

6. Triose-Phosphate Isomerase (TPI), EC 5.3.1.1
   Dihydroxyacetone phosphate <=> Glyceraldehyde 3-phosphate  (cytosol)
   Genes: SEH_RS19725 or SEH_RS21775 or WP_001278212.1

7. Glyceraldehyde-3-Phosphate Dehydrogenase (GAPD), EC 1.2.1.12, 1.2.1.59
   Glyceraldehyde 3-phosphate + Nicotinamide adenine dinucleotide + hydrogenphosphate <=> 3-Phospho-D-glyceroyl phosphate + proton + Nicotinamide adenine dinucleotide - reduced  (cytosol)
   Genes: SEH_RS06890

8. Acylphosphatase (ACYP), EC 3.6.1.7
   3-Phospho-D-glyceroyl phosphate + Water => 3-Phospho-D-glycerate + proton + hydrogenphosphate  (cytosol)
   Genes: SEH_RS26290

9. Phosphoglycerate Kinase (PGK), EC 2.7.2.3
   3-Phospho-D-glycerate + ATP <=> 3-Phospho-D-glyceroyl phosphate + ADP  (cytosol)
   Genes: SEH_RS27600 or WP_000111274.1

10. Diphosphoglyceromutase (DPGM), EC 5.4.2.4
   3-Phospho-D-glyceroyl phosphate <=> 2,3-bisphosphonato-D-glycerate(5-) + proton  (cytosol)
   Genes: SEH_RS08180 or WP_000790545.1 or SEH_RS08070

11. D-Glyceraldehyde-3-phosphate:NADP+ oxidoreductase(phosphorylating) (GAPD_NADP), EC 1.2.1.13, 1.2.1.59
   Glyceraldehyde 3-phosphate + Nicotinamide adenine dinucleotide phosphate + hydrogenphosphate <=> 3-Phospho-D-glyceroyl phosphate + proton + Nicotinamide adenine dinucleotide phosphate - reduced  (cytosol)
   Genes: SEH_RS10825 or SEH_RS19350

12. Phosphoglycerate Mutase (PGM), EC 5.4.2.1, 5.4.2.11, 5.4.2.12
   D-Glycerate 2-phosphate <=> 3-Phospho-D-glycerate  (cytosol)
   Genes: (SEH_RS19050 or SEH_RS24640) or (SEH_RS11735 or WP_000116576.1)

13. Fructose-Bisphosphatase (FBP), EC 3.1.3.11
   D-Fructose 1,6-bisphosphate + Water => D-Fructose 6-phosphate + hydrogenphosphate  (cytosol)
   Genes: SEH_RS21755 or SEH_RS19825 or SEH_RS08225

14. Glucose-6-Phosphate Isomerase (PGI), EC 5.3.1.9
   D-Glucose 6-phosphate <=> D-Fructose 6-phosphate  (cytosol)
   Genes: SEH_RS23565 or WP_000790026.1

15. Phosphoglucomutase (PGMT), EC 5.4.2.2, 5.4.2.5, 5.4.2.8
   D-Glucose 1-phosphate <=> D-Glucose 6-phosphate  (cytosol)
   Genes: SEH_RS26840

16. Salicin 6 phosphate glucohydrolase (6PHBG2), EC 3.2.1.86
   Water + Salicin 6-phosphate => 2-(Hydroxymethyl)phenol + beta-D-glucose 6-phosphate  (cytosol)
   Genes: (WP_001270471.1 or SEH_RS16800 or WP_000078778.1 or WP_001230141.1) or (WP_000078778.1 or SEH_RS16800 or WP_001270471.1 or WP_001230141.1)

17. Arbutin 6-phosphate glucohydrolase (AB6PGH), EC 3.2.1.86
   Arbutin 6-phosphate + Water => D-Glucose 6-phosphate + Hydroquinone  (cytosol)
   Genes: WP_001230141.1 or WP_000078778.1 or SEH_RS16800 or WP_001270471.1

18. Arbutin 6-phosphate glucohydrolase (AB6PGH2), EC 3.2.1.86
   Arbutin 6-phosphate + Water => beta-D-glucose 6-phosphate + Hydroquinone  (cytosol)
   Genes: (WP_000078778.1 or SEH_RS16800 or WP_001270471.1 or WP_001230141.1) or (WP_000078778.1 or WP_001270471.1 or SEH_RS16800 or WP_001230141.1)

19. alcohol dehydrogenase (ethanol) (ALCD2x), EC 1.1.1.1, 1.1.1.71
   Ethanol + Nicotinamide adenine dinucleotide <=> Acetaldehyde + proton + Nicotinamide adenine dinucleotide - reduced  (cytosol)
   Genes: (SEH_RS10625 or WP_000152563.1 or SEH_RS09750 or WP_000864928.1 or WP_000645183.1 or SEH_RS19490) or (SEH_RS09750 or SEH_RS10625 or WP_000152563.1 or WP_000864928.1 or WP_000645183.1 or SEH_RS19490)

20. Aldehyde Dehydrogenase (Acetaldehyde, NAD) (ALDD2x), EC 1.2.1.3, 1.2.1.5
   Acetaldehyde + Water + Nicotinamide adenine dinucleotide => Acetate + 2 proton + Nicotinamide adenine dinucleotide - reduced  (cytosol)
   Genes: WP_001097682.1 or SEH_RS21385 or WP_000183988.1

21. Acetyl Coenzyme A Synthetase (ACS), EC 6.2.1.1
   Acetate + ATP + Coenzyme A => Acetyl-CoA + AMP + Diphosphate  (cytosol)
   Genes: SEH_RS23310 or WP_000083877.1

22. pyruvate dehydrogenase (dihydrolipoamide) reversible (PDHbr), EC 2.3.1.12
   S-Acetyldihydrolipoamide + Coenzyme A <=> Acetyl-CoA + dihydrolipoamide  (cytosol)
   Genes: SEH_RS25720

23. pyruvate dehydrogenase (dihydrolipoamide dehydrogenase) (PDHc), EC 1.8.1.4
   dihydrolipoamide + Nicotinamide adenine dinucleotide => proton + lipoamide + Nicotinamide adenine dinucleotide - reduced  (cytosol)
   Genes: SEH_RS13350

24. Thiamin diphosphate carboxylase (THMPPC)
   Acetaldehyde + Thiamine diphosphate <=> Hydroxy ethyl Thiamin diphosphate  (cytosol)
   Genes: SEH_RS15900 or SEH_RS15900

25. aldehyde dehydrogenase D glyceraldehyde NAD (ALDD8x)
   D-Glyceraldehyde + Water + Nicotinamide adenine dinucleotide => D-glycerate + 2 proton + Nicotinamide adenine dinucleotide - reduced  (cytosol)
   Genes: WP_001097682.1 or SEH_RS21385 or WP_000183988.1

26. 6-phospho-beta-glucosidase (BGLA1), EC 3.2.1.86
   6-Phospho-beta-D-glucosyl-(1,4)-D-glucose + Water => D-Glucose 6-phosphate + D-glucose  (cytosol)
   Genes: (WP_000078778.1 or WP_001270471.1 or SEH_RS16800 or WP_001230141.1) or (SEH_RS16800 or WP_001270471.1 or WP_000078778.1 or WP_001230141.1)

27. aldose 1-epimerase (glucose), reversible (GALM1r), EC 5.1.3.3
   beta D-glucose <=> D-glucose  (cytosol)
   Genes: (SEH_RS24635 or WP_000555579.1) or SEH_RS24620

28. Hexokinase (D-Glucose:ATP) (HEX1), EC 2.7.1.1, 2.7.1.2
   ATP + D-glucose => ADP + D-Glucose 6-phosphate + proton  (cytosol)
   Genes: SEH_RS15910 or WP_000170380.1

29. Enolase (ENO), EC 4.2.1.11
   D-Glycerate 2-phosphate <=> Water + Phosphoenolpyruvate  (cytosol)
   Genes: (SEH_RS17285 or WP_000036734.1) or (SEH_RS16385 or WP_001255561.1)

30. Pyruvate Kinase (PYK), EC 2.7.1.40
   ADP + proton + Phosphoenolpyruvate => ATP + Pyruvate  (cytosol)
   Genes: SEH_RS09100 or SEH_RS24870

31. L-Lactate Dehydrogenase (LDH_L), EC 1.1.1.27
   L-lactate + Nicotinamide adenine dinucleotide <=> proton + Nicotinamide adenine dinucleotide - reduced + Pyruvate  (cytosol)
   Genes: SEH_RS11785 or SEH_RS11785

32. phosphoenolpyruvate synthase (PPS), EC 2.7.9.2
   ATP + Water + Pyruvate => AMP + 2 proton + Phosphoenolpyruvate + hydrogenphosphate  (cytosol)
   Genes: SEH_RS25010 or WP_000069340.1

33. fructose-1-phosphate kinase (FRUK), EC 2.7.1.56
   ATP + D-Fructose 1-phosphate => ADP + D-Fructose 1,6-bisphosphate + proton  (cytosol)
   Genes: ((SEH_RS28555 or WP_000091249.1 or WP_001520582.1) and unknown gene) or (SEH_RS24630 or WP_001049356.1)

34. Glucose-1-phosphatase, irreversible (G1PPi)
   D-Glucose 1-phosphate + Water => D-glucose + hydrogenphosphate  (cytosol)
   Genes: WP_000965695.1 or SEH_RS26145

35. glucose-1-phosphate adenylyltransferase (GLGC), EC 2.7.7.27
   ATP + D-Glucose 1-phosphate + proton => ADP alpha-D-glucoside(2-) + Diphosphate  (cytosol)
   Genes: unknown gene and (WP_000253994.1 or SEH_RS12550)

36. ATPD-glucose 6-phosphotransferase (HEXb), EC 2.7.1.1
   ATP + beta D-glucose => ADP + beta-D-glucose 6-phosphate + proton  (cytosol)
   Genes: SEH_RS15910 or WP_000170380.1

37. 3-Phospho-D-erythronate hydro-lyase (PEHL)
   3-Phospho-D-erythronate <=> Water + Phosphoenol-4-deoxy-3-tetrulosonate  (cytosol)
   Genes: SEH_RS16385 or WP_001255561.1

38. Phosphoenolpyruvate Carboxykinase (GTP) (PEPCK), EC 4.1.1.32
   GTP + Oxaloacetate => Carbon dioxide + GDP + Phosphoenolpyruvate  (cytosol)
   Genes: SEH_RS05405

39. Phosphofructokinase (PFK_2), EC 2.7.1.11
   ATP + D-Tagatose 6-phosphate => ADP + proton + D-Tagatose 1,6-biphosphate  (cytosol)
   Genes: ((SEH_RS28555 or WP_000091249.1 or WP_001520582.1) and unknown gene) or SEH_RS21855 or WP_000988254.1 or (SEH_RS24630 or WP_001049356.1)

Genes: WP_001230141.1, SEH_RS16800, WP_001270471.1, WP_000078778.1, SEH_RS23310, WP_000083877.1, SEH_RS26290, SEH_RS10625, WP_000152563.1, SEH_RS09750, WP_000864928.1, WP_000645183.1, SEH_RS19490, WP_001097682.1, SEH_RS21385, WP_000183988.1, SEH_RS08180, WP_000790545.1, SEH_RS08070, SEH_RS17285, WP_000036734.1, SEH_RS16385, WP_001255561.1, SEH_RS27605, SEH_RS04935, SEH_RS21755, SEH_RS19825, SEH_RS08225, SEH_RS28555, WP_000091249.1, WP_001520582.1, SEH_RS24630, WP_001049356.1, WP_000965695.1, SEH_RS26145, SEH_RS23565, WP_000790026.1, SEH_RS24635, WP_000555579.1, SEH_RS24620, SEH_RS06890, SEH_RS10825, SEH_RS19350, WP_000253994.1, SEH_RS12550, SEH_RS15910, WP_000170380.1, SEH_RS11785, SEH_RS25720, SEH_RS13350, SEH_RS05405, SEH_RS25105, SEH_RS21855, WP_000988254.1, SEH_RS27600, WP_000111274.1, SEH_RS19050, SEH_RS24640, SEH_RS11735, WP_000116576.1, SEH_RS26840, SEH_RS25010, WP_000069340.1, SEH_RS09100, SEH_RS24870, SEH_RS15900, SEH_RS19725, SEH_RS21775, WP_001278212.1